capsaicin biosynthesis in Serinicoccus marinus
Subsystem of Serinicoccus-marinus (paromita98/RECONSTRUCTION-OF-GENOME-SCALE-METABOLIC-MODEL), a genome-scale metabolic model of Serinicoccus marinus. It holds 33 reactions and 1 gene.

reaction | equation | compartment | EC | gene rule | PMID
rxn00873_c0: Butanoate:CoA ligase (AMP-forming) | ATP + CoA + Butyrate => PPi + H+ + AMP + Butyryl-CoA | cytosol | 6.2.1.3 | NZ_CP043808_1_2898746_2900320 | -
rxn00947_c0: Palmitate:CoA ligase (AMP-forming) | ATP + CoA + Palmitate => PPi + H+ + AMP + Palmitoyl-CoA | cytosol | 6.2.1.3 | NZ_CP043808_1_2898746_2900320 | -
rxn05247_c0: FACOAL140(ISO) | ATP + CoA + fa1 => PPi + AMP + fa1coa | cytosol | 6.2.1.3 | NZ_CP043808_1_2898746_2900320 | -
rxn05248_c0: FACOAL150(anteiso) | ATP + CoA + fa4 => PPi + AMP + fa4coa | cytosol | 6.2.1.3 | NZ_CP043808_1_2898746_2900320 | -
rxn05249_c0: FACOAL150(ISO) | ATP + CoA + fa3 => PPi + AMP + fa3coa | cytosol | 6.2.1.3 | NZ_CP043808_1_2898746_2900320 | -
rxn05250_c0: FACOAL160(ISO) | ATP + CoA + fa6 => PPi + AMP + fa6coa | cytosol | 6.2.1.3 | NZ_CP043808_1_2898746_2900320 | -
rxn05251_c0: FACOAL170(anteiso) | ATP + CoA + fa12 => PPi + AMP + fa12coa | cytosol | 6.2.1.3 | NZ_CP043808_1_2898746_2900320 | -
rxn05252_c0: FACOAL170(ISO) | ATP + CoA + fa11 => PPi + AMP + fa11coa | cytosol | 6.2.1.3 | NZ_CP043808_1_2898746_2900320 | -
rxn05736_c0: acyl-coenzyme A ligase | ATP + CoA + Myristic acid => PPi + H+ + AMP + Myristoyl-CoA | cytosol | 6.2.1.3 | NZ_CP043808_1_2898746_2900320 | -
rxn08448_c0: fatty-acid-CoA ligase (decanoate transport via vectoral Co-A coupling) | ATP [cytosol] + CoA [cytosol] + H+ [extracellular space] + Decanoate [extracellular space] => PPi [cytosol] + 2 H+ [cytosol] + AMP [cytosol] + Decanoyl-CoA [cytosol] | several | 6.2.1.3 | NZ_CP043808_1_2898746_2900320 | -
rxn08449_c0: fatty-acid-CoA ligase (dodecanoate transport via vectoral Co-A coupling) | ATP [cytosol] + CoA [cytosol] + H+ [extracellular space] + ddca [extracellular space] => PPi [cytosol] + 2 H+ [cytosol] + AMP [cytosol] + Lauroyl-CoA [cytosol] | several | 6.2.1.3 | NZ_CP043808_1_2898746_2900320 | -
rxn08450_c0: fatty-acid-CoA ligase (tetradecanoate transport via vectoral Co-A coupling) | ATP [cytosol] + CoA [cytosol] + H+ [extracellular space] + Myristic acid [extracellular space] => PPi [cytosol] + 2 H+ [cytosol] + AMP [cytosol] + Myristoyl-CoA [cytosol] | several | 6.2.1.3 | NZ_CP043808_1_2898746_2900320 | -
rxn08451_c0: fatty-acid-CoA ligase (tetradecenoate transport via vectoral Co-A coupling) | ATP [cytosol] + CoA [cytosol] + H+ [extracellular space] + tetradecenoate [extracellular space] => PPi [cytosol] + H+ [cytosol] + AMP [cytosol] + Tetradecenoyl-CoA [cytosol] | several | 6.2.1.3 | NZ_CP043808_1_2898746_2900320 | -
rxn08452_c0: fatty-acid-CoA ligase (hexadecanoate transport via vectoral Co-A coupling) | ATP [cytosol] + CoA [cytosol] + H+ [extracellular space] + Palmitate [extracellular space] => PPi [cytosol] + 2 H+ [cytosol] + AMP [cytosol] + Palmitoyl-CoA [cytosol] | several | 6.2.1.3 | NZ_CP043808_1_2898746_2900320 | -
rxn08453_c0: fatty-acid-CoA ligase (hexadecenoate transport via vectoral Co-A coupling) | ATP [cytosol] + CoA [cytosol] + H+ [extracellular space] + hexadecenoate [extracellular space] => PPi [cytosol] + H+ [cytosol] + AMP [cytosol] + Hexadecenoyl-CoA [cytosol] | several | 6.2.1.3 | NZ_CP043808_1_2898746_2900320 | -
rxn08454_c0: fatty-acid-CoA ligase (octadecanoate transport via vectoral Co-A coupling) | ATP [cytosol] + CoA [cytosol] + H+ [extracellular space] + ocdca [extracellular space] => PPi [cytosol] + 2 H+ [cytosol] + AMP [cytosol] + strcoa [cytosol] | several | 6.2.1.3 | NZ_CP043808_1_2898746_2900320 | -
rxn08455_c0: fatty-acid-CoA ligase (octadecenoate transport via vectoral Co-A coupling) | ATP [cytosol] + CoA [cytosol] + H+ [extracellular space] + octadecenoate [extracellular space] => PPi [cytosol] + H+ [cytosol] + AMP [cytosol] + Octadecenoyl-CoA [cytosol] | several | 6.2.1.3 | NZ_CP043808_1_2898746_2900320 | -
rxn08456_c0: fatty-acid-CoA ligase (hexanoate transport via vectoral Co-A coupling) | ATP [cytosol] + CoA [cytosol] + H+ [extracellular space] + Hexanoate [extracellular space] => PPi [cytosol] + 2 H+ [cytosol] + AMP [cytosol] + Hexanoyl-CoA [cytosol] | several | 6.2.1.3 | NZ_CP043808_1_2898746_2900320 | -
rxn08457_c0: fatty-acid-CoA ligase (octanoate transport via vectoral Co-A coupling) | ATP [cytosol] + CoA [cytosol] + H+ [extracellular space] + octanoate [extracellular space] => PPi [cytosol] + 2 H+ [cytosol] + AMP [cytosol] + Octanoyl-CoA [cytosol] | several | 6.2.1.3 | NZ_CP043808_1_2898746_2900320 | -
rxn09444_c0: octanoyl-CoA ligase | ATP + CoA + octanoate => PPi + H+ + AMP + Octanoyl-CoA | cytosol | 6.2.1.3 | NZ_CP043808_1_2898746_2900320 | -
rxn09447_c0: fatty-acid--CoA ligase (octadecynoate) | ATP + CoA + octadecynoate => PPi + AMP + Octadecynoyl-CoA | cytosol | 6.2.1.3 | NZ_CP043808_1_2898746_2900320 | -
rxn09449_c0: acyl-coenzyme A ligase | ATP + CoA + ocdca => PPi + H+ + AMP + strcoa | cytosol | 6.2.1.3 | NZ_CP043808_1_2898746_2900320 | -
rxn09452_c0: acyl-coenzyme A ligase | ATP + CoA + ddca => PPi + H+ + AMP + Lauroyl-CoA | cytosol | 6.2.1.3 | NZ_CP043808_1_2898746_2900320 | -
rxn09453_c0: fatty-acid--CoA ligase (decanoate), peroxisomal | ATP + CoA + Decanoate => PPi + H+ + AMP + Decanoyl-CoA | cytosol | 6.2.1.3 | NZ_CP043808_1_2898746_2900320 | -
rxn10019_c0: fatty-acid--CoA ligase (Iso-C16:1) | ATP + CoA + Fatty acid (Iso-C16:1) <=> PPi + H+ + AMP + Iso-C16:1 CoA | cytosol | 6.2.1.3 | NZ_CP043808_1_2898746_2900320 | -
rxn10020_c0: fatty-acid--CoA ligase (anteiso-C17:1) | ATP + CoA + Fatty acid (Anteiso-C17:1) <=> PPi + H+ + AMP + Anteiso-C17:1 CoA | cytosol | 6.2.1.3 | NZ_CP043808_1_2898746_2900320 | -
rxn10021_c0: fatty-acid--CoA ligase (Iso-C17:1) | ATP + CoA + Fatty acid (Iso-C17:1) <=> PPi + H+ + AMP + Iso-C17:1 CoA | cytosol | 6.2.1.3 | NZ_CP043808_1_2898746_2900320 | -
rxn10404_c0: fatty-acid--CoA ligase (Iso-C14:0) | ATP + CoA + fa1 => PPi + AMP + Iso-C14:0 CoA | cytosol | 6.2.1.3 | NZ_CP043808_1_2898746_2900320 | -
rxn10405_c0: fatty-acid--CoA ligase (anteiso-C15:0) | ATP + CoA + fa4 => PPi + AMP + Anteiso-C15:0 CoA | cytosol | 6.2.1.3 | NZ_CP043808_1_2898746_2900320 | -
rxn10406_c0: fatty-acid--CoA ligase (Iso-C15:0) | ATP + CoA + fa3 => PPi + AMP + Iso-C15:0 CoA | cytosol | 6.2.1.3 | NZ_CP043808_1_2898746_2900320 | -
rxn10407_c0: fatty-acid--CoA ligase (Iso-C16:0) | ATP + CoA + fa6 => PPi + AMP + Iso-C16:0 CoA | cytosol | 6.2.1.3 | NZ_CP043808_1_2898746_2900320 | -
rxn10409_c0: fatty-acid--CoA ligase (Iso-C17:0) | ATP + CoA + fa11 => PPi + AMP + Iso-C17:0 CoA | cytosol | 6.2.1.3 | NZ_CP043808_1_2898746_2900320 | -
rxn12282_c0: acyl coa transferase (c18:1(c9)) | ATP + CoA + Oleate => PPi + H+ + AMP + cis-octadec-9-enoyl-coa | cytosol | 6.2.1.3 | NZ_CP043808_1_2898746_2900320 | -